UDP-N-acetyl-D-glucosamine biosynthesis I in an organism or community that the file does not name
Subsystem of GCA_042849935.1 (dienerlab/2026_strain_course), a genome-scale metabolic model of an organism or community that the file does not name. It holds 7 reactions and 6 genes.

1. D-glucose-6-phosphate aldose-ketose-isomerase, EC 5.3.1.9
   D-glucose-6-phosphate ⇌ D-fructose-6-phosphate  (cytosol)
   Genes: BAABZL010000001_1_1672 or BAABZL010000001_1_328

2. L-glutamine:D-fructose-6-phosphate isomerase (deaminating), EC 2.6.1.16
   L-Glutamine + D-fructose-6-phosphate ⇌ L-Glutamate + D-Glucosamine phosphate  (cytosol)
   Genes: BAABZL010000001_1_1347 or BAABZL010000001_1_2886

3. L-glutamine:D-fructose-6-phosphate isomerase (deaminating), EC 2.6.1.16
   L-Glutamine + 6-O-phosphonato-beta-D-fructofuranose ⇌ L-Glutamate + D-Glucosamine phosphate  (cytosol)
   Genes: BAABZL010000001_1_1347 or BAABZL010000001_1_2886

4. D-Glucosamine 1-phosphate 1,6-phosphomutase, EC 5.4.2.10
   D-Glucosamine1-phosphate ⇌ D-Glucosamine phosphate  (cytosol)
   Genes: BAABZL010000001_1_1346 or BAABZL010000001_1_680

5. beta-D-Glucose 6-phosphate ketol-isomerase, EC 5.3.1.9
   beta-D-Glucose 6-phosphate ⇌ D-fructose-6-phosphate  (cytosol)
   Genes: BAABZL010000001_1_1672 or BAABZL010000001_1_328

6. alpha-D-Glucose 6-phosphate ketol-isomerase, EC 5.3.1.9
   D-glucose-6-phosphate ⇌ beta-D-Glucose 6-phosphate  (cytosol)
   Genes: BAABZL010000001_1_1672 or BAABZL010000001_1_328

7. alpha-D-Glucose 6-phosphate ketol-isomerase, EC 5.3.1.9
   6-O-phosphonato-alpha-D-glucopyranose ⇌ 6-O-phosphonato-beta-D-fructofuranose  (cytosol)
   Genes: BAABZL010000001_1_1672 or BAABZL010000001_1_328

Genes: BAABZL010000001_1_1347, BAABZL010000001_1_2886, BAABZL010000001_1_1672, BAABZL010000001_1_328, BAABZL010000001_1_1346, BAABZL010000001_1_680